One subsystem of AGORA2 Gracilibacter sp BRH c7a, a genome-scale metabolic model of Gracilibacter sp BRH c7a, version 2.01: 19 reactions and 18 genes.
Reactions are grouped by the subsystem they have in other AGORA2 strains.

reaction | equation | compartment | EC | gene rule | PMID
Adenosylhomocysteinase | S-Adenosyl-L-homocysteine + H2O ⇌ Adenosine + L-homocysteine | cytoplasm | 3.3.1.1 | - | -
O-Acetyl-L-homoserine acetate-lyase | O-Acetyl-L-homoserine + Reduced thioredoxin + thiosulfate(2-) ⇌ Acetate + H+ + L-homocysteine + Sulfite + Oxidized thioredoxin | cytoplasm | 2.5.1.49 | Gracilibacter_sp_BRH_c7a.RAST.CDS.3158 or Gracilibacter_sp_BRH_c7a.RAST.CDS.793 | -
cysteine synthase (Thiosulfate) | O-Acetyl-L-serine + Reduced thioredoxin + thiosulfate(2-) ⇌ Acetate + L-cysteine + H+ + Sulfite + Oxidized thioredoxin | cytoplasm | 2.5.1.47 | Gracilibacter_sp_BRH_c7a.RAST.CDS.2743 or Gracilibacter_sp_BRH_c7a.RAST.CDS.794 | -
Cysteine Desulfhydrase | L-cysteine + H2O → Hydrogen sulfide + Ammonium + Pyruvate | cytoplasm | 4.4.1.1 | Gracilibacter_sp_BRH_c7a.RAST.CDS.798 | -
O-acetylhomoserine (thiol)-lyase | O-Acetyl-L-homoserine + Hydrogen sulfide → Acetate + H+ + L-homocysteine | cytoplasm | 2.5.1.49 | Gracilibacter_sp_BRH_c7a.RAST.CDS.3158 or Gracilibacter_sp_BRH_c7a.RAST.CDS.793 | -
5-MethyltetrahydrofolateL-homocysteine S-methyltransferase | 5-Methyltetrahydrofolate + L-homocysteine ⇌ H+ + L-methionine + 5,6,7,8-Tetrahydrofolate | cytoplasm | 2.1.1.13 | Gracilibacter_sp_BRH_c7a.RAST.CDS.501 or Gracilibacter_sp_BRH_c7a.RAST.CDS.502 or Gracilibacter_sp_BRH_c7a.RAST.CDS.2231 | -
Methionine Adenosyltransferase | ATP + H2O + L-methionine → S-Adenosyl-L-methionine + phosphate + Diphosphate | cytoplasm | 2.5.1.6 | Gracilibacter_sp_BRH_c7a.RAST.CDS.4126 or Gracilibacter_sp_BRH_c7a.RAST.CDS.1288 | -
L-methionine-S-oxide reductase, reversible | L-Methionine Sulfoxide + Reduced thioredoxin ⇌ H2O + L-methionine + Oxidized thioredoxin | cytoplasm | 1.8.4.13, 1.8.4.14 | Gracilibacter_sp_BRH_c7a.RAST.CDS.2596 | -
cysteine synthase | O-Acetyl-L-serine + Hydrogen sulfide → Acetate + L-cysteine + H+ | cytoplasm | 2.5.1.47 | Gracilibacter_sp_BRH_c7a.RAST.CDS.794 or Gracilibacter_sp_BRH_c7a.RAST.CDS.2743 | -
O-Acetyl-L-homoserine succinate-lyase (adding cysteine) | O-Acetyl-L-homoserine + L-cysteine → Acetate + L-cystathionine + H+ | cytoplasm | 2.5.1.48 | Gracilibacter_sp_BRH_c7a.RAST.CDS.797 | -
cystathionine b-lyase | L-cystathionine + H2O → L-homocysteine + Ammonium + Pyruvate | cytoplasm | 4.4.1.8 | Gracilibacter_sp_BRH_c7a.RAST.CDS.798 | -
O-succinylhomoserine lyase reversible | L-cysteine + O-Succinyl-L-homoserine ⇌ L-cystathionine + H+ + Succinate | cytoplasm | 4.2.99.9 | Gracilibacter_sp_BRH_c7a.RAST.CDS.797 | -
O-succinylhomoserine lyase (H2S), irreversible | Hydrogen sulfide + O-Succinyl-L-homoserine → H+ + L-homocysteine + Succinate | cytoplasm | 4.2.99.9 | Gracilibacter_sp_BRH_c7a.RAST.CDS.793 or Gracilibacter_sp_BRH_c7a.RAST.CDS.3158 | -
homoserine O-trans-acetylase | Acetyl-CoA + L-homoserine ⇌ O-Acetyl-L-homoserine + CoA | cytoplasm | 2.3.1.31 | Gracilibacter_sp_BRH_c7a.RAST.CDS.2914 | -
homoserine O-succinyltransferase | L-homoserine + Succinyl-CoA → CoA + O-Succinyl-L-homoserine | cytoplasm | 2.3.1.46 | Gracilibacter_sp_BRH_c7a.RAST.CDS.805 | -
O-succinylhomoserine lyase (elimination) | H2O + O-Succinyl-L-homoserine → 2-Oxobutanoate + H+ + Ammonium + Succinate | cytoplasm | - | Gracilibacter_sp_BRH_c7a.RAST.CDS.797 | -
RE3009C | Phosphoadenosine phosphosulfate + Reduced thioredoxin → 2 H+ + adenosine 3,5-bismonophosphate(4-) + Sulfite + Oxidized thioredoxin | cytoplasm | - | Gracilibacter_sp_BRH_c7a.RAST.CDS.653 and Gracilibacter_sp_BRH_c7a.RAST.CDS.653 | -
Serine acetyltransferase (EC 2.3.1.30) | Acetyl-CoA + L-serine → O-Acetyl-L-serine + CoA | cytoplasm | 2.3.1.30 | Gracilibacter_sp_BRH_c7a.RAST.CDS.481 | -
L-Serine Ammonia-Lyase Ec:4.3.1.17 | L-serine → Ammonium + Pyruvate | cytoplasm | 4.3.1.17 | Gracilibacter_sp_BRH_c7a.RAST.CDS.660 and Gracilibacter_sp_BRH_c7a.RAST.CDS.661 | -

Genes: Gracilibacter_sp_BRH_c7a.RAST.CDS.3158, Gracilibacter_sp_BRH_c7a.RAST.CDS.793, Gracilibacter_sp_BRH_c7a.RAST.CDS.798, Gracilibacter_sp_BRH_c7a.RAST.CDS.794, Gracilibacter_sp_BRH_c7a.RAST.CDS.2743, Gracilibacter_sp_BRH_c7a.RAST.CDS.2914, Gracilibacter_sp_BRH_c7a.RAST.CDS.805, Gracilibacter_sp_BRH_c7a.RAST.CDS.4126, Gracilibacter_sp_BRH_c7a.RAST.CDS.1288, Gracilibacter_sp_BRH_c7a.RAST.CDS.797, Gracilibacter_sp_BRH_c7a.RAST.CDS.2596, Gracilibacter_sp_BRH_c7a.RAST.CDS.501, Gracilibacter_sp_BRH_c7a.RAST.CDS.502, Gracilibacter_sp_BRH_c7a.RAST.CDS.2231, Gracilibacter_sp_BRH_c7a.RAST.CDS.653, Gracilibacter_sp_BRH_c7a.RAST.CDS.481, Gracilibacter_sp_BRH_c7a.RAST.CDS.660, Gracilibacter_sp_BRH_c7a.RAST.CDS.661

Subsystem: Methionine and cysteine metabolism